Tryptophan metabolism in Nesterenkonia sandarakina
Subsystem of 317018.4 (emmamglass/ProbioticsAndWomensHealth), a genome-scale metabolic model of Nesterenkonia sandarakina. It holds 11 reactions and 17 genes.
The model file names no subsystems; reactions are grouped by the subsystem or pathway that their identifiers have in BiGG, VMH, KEGG or MetaCyc, so a group may be only a fragment of its pathway.
The model names genes by KEGG entries, such as cig:E7741_09965. These are probably homologs, not this organism's own genes.

1. 2-Oxoadipate Dehydrogenase Complex, EC 1.2.4.2, 1.8.1.4, 2.3.1.61
   2-Oxoadipate + NAD + CoA ⇌ Glutaryl-CoA + NADH + CO2  (cytosol)
   Genes: cig:E7741_09965

2. Hydorogen-peroxide:hydrogen-peroxide oxidoreductase, EC 1.11.1.21, 1.11.1.6
   2 3-Hydroxyanthranilate + 4 O2 → 2 O2- + Cinnavalininate + 2 H2O2 + 2 H+  (cytosol)
   Genes: rsa:RSal33209_0845 or hda:BB347_06100 or chn:A605_05250 or ach:Achl_1733

3. 5-Hydroxyindoleacetaldehyde:NAD+ oxidoreductase, EC 1.2.1.3
   5-Hydroxyindoleacetaldehyde + H2O + NAD ⇌ 5-Hydroxyindoleacetate + NADH + 2 H+  (cytosol)
   Genes: nda:Ndas_1930 or sld:T261_0279 or bme:BMEII0141

4. Indolepyruvate Decarboxylase, EC 4.1.1.43, 4.1.1.74
   Indolepyruvate + H+ ⇌ CO2 + Indoleacetaldehyde  (cytosol)
   Genes: rtg:NCTC13098_01877

5. Indole-3-acetaldehyde:NAD+ oxidoreductase, EC 1.2.1.3
   Indoleacetaldehyde + H2O + NAD ⇌ NADH + 2 H+ + Indoleacetate  (cytosol)
   Genes: nda:Ndas_1930 or sld:T261_0279 or bme:BMEII0141

6. Arylformamidase, EC 3.5.1.9
   N-Formylkynurenine + H2O ⇌ L-Kynurenine + Formate + H+  (cytosol)
   Genes: smu:SMU_1172c

7. Aryl-formylamine amidohydrolase, EC 3.5.1.9
   5-Hydroxy-N-formylkynurenine + H2O ⇌ 5-Hydroxykynurenine + Formate + H+  (cytosol)
   Genes: smu:SMU_1172c

8. N-Formylanthranilate amidohydrolase, EC 3.5.1.9
   Formylanthranilate + H2O ⇌ Formate + H+ + Anthranilate  (cytosol)
   Genes: smu:SMU_1172c

9. L-Tryptophan:oxygen 2-oxidoreductase(decarboxylating), EC 1.13.12.3
   O2 + L-Tryptophan → Indole-3-acetamide + H2O + CO2  (cytosol)
   Genes: mln:A9174_14565

10. Indole Acetamide Hydrolase, EC 3.5.1.4
   Indole-3-acetamide + H2O → Indoleacetate + NH3  (cytosol)
   Genes: lagg:B0E33_10030 or mvq:MYVA_1393 or huw:FPZ11_07495 or brr:C1N80_00930 or cig:E7741_00220

11. 2-Aminomuconate Aminohydrolase, EC 3.5.99.5
   o-Aminomuconate + H2O → 4-Oxalocrotonate + NH3  (cytosol)
   Genes: sufl:FIL70_14010

Genes: cig:E7741_09965, lagg:B0E33_10030, mvq:MYVA_1393, huw:FPZ11_07495, brr:C1N80_00930, cig:E7741_00220, rsa:RSal33209_0845, hda:BB347_06100, chn:A605_05250, ach:Achl_1733, nda:Ndas_1930, sld:T261_0279, bme:BMEII0141, rtg:NCTC13098_01877, smu:SMU_1172c, mln:A9174_14565, sufl:FIL70_14010